One subsystem of 818.23 (emmamglass/PATHGENN), a genome-scale metabolic model of Bacteroides thetaiotaomicron: 20 reactions and 3 genes.
The model file names no subsystems; reactions are grouped by the subsystem or pathway that their identifiers have in BiGG, VMH, KEGG or MetaCyc, so a group may be only a fragment of its pathway.
Identifiers like ges:VT84_03795 are KEGG genes, often of other species, which seem to stand in for this genome's matching genes.

1. glutathione-S-transferase, EC 2.5.1.18
   GSH + 2,3-Epoxyaflatoxin B1 <=> Aflatoxin B1exo-8,9-epoxide-GSH  (cytosol)
   Genes: ges:VT84_03795 or mrm:A7982_02346

2. 1,1-Dichloroethylene-Epoxide:Glutathione S-(Chloroepoxyethyl)Transferase [2-(S-Glutathionyl)Acetyl-Chloride-Forming], EC 2.5.1.18
   2,2-Dichlorooxirane + GSH <=> 2-(S-Glutathionyl)acetyl chloride + Cl- + H+  (cytosol)
   Genes: ges:VT84_03795 or mrm:A7982_02346

3. Trichloroethene:Glutathione S-(1,2-Dichlorovinyl)Transferase, EC 2.5.1.18
   TCE + GSH <=> DCVG + H+ + Cl-  (cytosol)
   Genes: ges:VT84_03795 or mrm:A7982_02346

4. 2-(S-Glutathionyl)Acetyl-Chloride:Glutathione 2-(S-Glutathionyl)Acetyltransferase, EC 2.5.1.18
   GSH + 2-(S-Glutathionyl)acetyl chloride <=> 2-(S-Glutathionyl)acetyl glutathione + H+ + Cl-  (cytosol)
   Genes: ges:VT84_03795 or mrm:A7982_02346

5. Chloroacetyl-Chloride:Glutathione S-Chloroacetyltransferase, EC 2.5.1.18
   Chloroacetyl chloride + GSH <=> S-(2-Chloroacetyl)glutathione + H+ + Cl-  (cytosol)
   Genes: ges:VT84_03795 or mrm:A7982_02346

6. 1-Nitro-5-Hydroxy-6-Glutathionyl-5,6-Dihydronaphthalene Glutathione-Lyase (Epoxide-Forming), EC 2.5.1.18
   1-Nitronaphthalene-5,6-oxide + GSH <=> 1-Nitro-5-hydroxy-6-glutathionyl-5,6-dihydronaphthalene  (cytosol)
   Genes: ges:VT84_03795 or mrm:A7982_02346

7. 1-Nitro-7-Hydroxy-8-Glutathionyl-7,8-Dihydronaphthalene Glutathione-Lyase (Epoxide-Forming), EC 2.5.1.18
   1-Nitronaphthalene-7,8-oxide + GSH <=> 1-Nitro-7-hydroxy-8-glutathionyl-7,8-dihydronaphthalene  (cytosol)
   Genes: ges:VT84_03795 or mrm:A7982_02346

8. 2,3-Dihydro-2-S-Glutathionyl-3-Hydroxy Bromobenzene Glutathione-Lyase (Epoxide-Forming), EC 2.5.1.18
   Bromobenzene-2,3-oxide + GSH <=> 2,3-Dihydro-2-S-glutathionyl-3-hydroxy bromobenzene  (cytosol)
   Genes: ges:VT84_03795 or mrm:A7982_02346

9. 7,8-dihydro-7-hydroxy-8-S-glutathionyl-benzo[a]pyrene hydrolase, EC 2.5.1.18
   Benzo[a]pyrene-cis-7,8-dihydrodiol + GSH <=> 7,8-Dihydro-7-hydroxy-8-S-glutathionyl-benzo[a]pyrene + H2O  (cytosol)
   Genes: ges:VT84_03795 or mrm:A7982_02346

10. (1S)-Hydroxy-(2S)-Glutathionyl-1,2-Dihydronaphthalene Glutathione-Lyase (Epoxide-Forming), EC 2.5.1.18
   (1S,2R)-Naphthalene epoxide + GSH <=> (1S)-Hydroxy-(2S)-glutathionyl-1,2-dihydronaphthalene  (cytosol)
   Genes: ges:VT84_03795 or mrm:A7982_02346

11. S-(2,2-Dichloro-1-Hydroxy)Ethyl-Glutathione 2,2-Dichloroacetaldehyde-Lyase (Glutathione-Forming), EC 2.5.1.18
   2,2-Dichloroacetaldehyde + GSH <=> S-(2,2-Dichloro-1-hydroxy)ethyl glutathione  (cytosol)
   Genes: ges:VT84_03795 or mrm:A7982_02346

12. 4,5-Dihydro-4-Hydroxy-5-S-Glutathionyl-Benzo[A]Pyrene Glutathione-Lyase (Epoxide-Forming), EC 2.5.1.18
   Benzo[a]pyrene-4,5-oxide + GSH <=> 4,5-Dihydro-4-hydroxy-5-S-glutathionyl-benzo[a]pyrene  (cytosol)
   Genes: ges:VT84_03795 or mrm:A7982_02346

13. 2-Bromoacetaldehyde:Glutathione S-(Formylmethyl)Transferase, EC 2.5.1.18
   2-Bromoacetaldehyde + GSH <=> HBr + S-(Formylmethyl)glutathione + H+  (cytosol)
   Genes: ges:VT84_03795 or mrm:A7982_02346

14. 1,2-Dibromoethane:Glutathione Ethylenetransferase, EC 2.5.1.18
   1,2-Dibromoethane + GSH <=> Glutathione episulfonium ion + H+ + 2 HBr  (cytosol)
   Genes: ges:VT84_03795 or mrm:A7982_02346

15. (1R)-Glutathionyl-(2R)-Hydroxy-1,2-Dihydronaphthalene Glutathione-Lyase (Epoxide-Forming), EC 2.5.1.18
   GSH + (1S,2R)-Naphthalene epoxide <=> (1R)-Glutathionyl-(2R)-hydroxy-1,2-dihydronaphthalene  (cytosol)
   Genes: ges:VT84_03795 or mrm:A7982_02346

16. 3,4-Dihydro-3-Hydroxy-4-S-Glutathionyl Bromobenzene Glutathione-Lyase (Epoxide-Forming), EC 2.5.1.18
   Bromobenzene-3,4-oxide + GSH <=> 3,4-Dihydro-3-hydroxy-4-S-glutathionyl bromobenzene  (cytosol)
   Genes: ges:VT84_03795 or mrm:A7982_02346

17. 1-Nitro-5-Glutathionyl-6-Hydroxy-5,6-Dihydronaphthalene Glutathione-Lyase (Epoxide-Forming), EC 2.5.1.18
   GSH + 1-Nitronaphthalene-5,6-oxide <=> 1-Nitro-5-glutathionyl-6-hydroxy-5,6-dihydronaphthalene  (cytosol)
   Genes: ges:VT84_03795 or mrm:A7982_02346

18. (1R)-Hydroxy-(2R)-Glutathionyl-1,2-Dihydronaphthalene Glutathione-Lyase (Epoxide-Forming), EC 2.5.1.18
   (1R,2S)-Naphthalene epoxide + GSH <=> (1R)-Hydroxy-(2R)-glutathionyl-1,2-dihydronaphthalene  (cytosol)
   Genes: ges:VT84_03795 or mrm:A7982_02346

19. 1-Nitro-7-Glutathionyl-8-Hydroxy-7,8-Dihydronaphthalene Glutathione-Lyase (Epoxide-Forming), EC 2.5.1.18
   GSH + 1-Nitronaphthalene-7,8-oxide <=> 1-Nitro-7-glutathionyl-8-hydroxy-7,8-dihydronaphthalene  (cytosol)
   Genes: ges:VT84_03795 or mrm:A7982_02346

20. Trichloroethanol:NAD+ oxidoreductase, EC 1.1.1.1
   Chloral hydrate + NADH + H+ <=> Trichloroethanol + H2O + NAD  (cytosol)
   Genes: bfr:BF1290

Genes: ges:VT84_03795, mrm:A7982_02346, bfr:BF1290

Subsystem: Metabolism of xenobiotics by cytochrome P450